Cardiolipin Biosynthesis CL(a-13:0/i-16:0/i-14:0/i-13:0)[rac] (PW601097)

Organism: Bos taurus
Category: Metabolic
Propagated by homology from PW455901

Description
Cardiolipin (CL) is an important component of the inner mitochondrial membrane where it constitutes about 20% of the total lipid composition. It is essential for the optimal function of numerous enzymes that are involved in mitochondrial energy metabolism (Wikipedia). Cardiolipin biosynthesis occurs mainly in the mitochondria, but there also exists an alternative synthesis route for CDP-diacylglycerol that takes place in the endoplasmic reticulum. This second route may supplement this pathway. All membrane-localized enzymes are coloured dark green in the image. First, dihydroxyacetone phosphate (or glycerone phosphate) from glycolysis is used by the cytosolic enzyme glycerol-3-phosphate dehydrogenase [NAD(+)] to synthesize sn-glycerol 3-phosphate. Second, the mitochondrial outer membrane enzyme glycerol-3-phosphate acyltransferase esterifies an acyl-group to the sn-1 position of sn-glycerol 3-phosphate to form 1-acyl-sn-glycerol 3-phosphate (lysophosphatidic acid or LPA). Third, the enzyme 1-acyl-sn-glycerol-3-phosphate acyltransferase converts LPA into phosphatidic acid (PA or 1,2-diacyl-sn-glycerol 3-phosphate) by esterifying an acyl-group to the sn-2 position of the glycerol backbone. PA is then transferred to the inner mitochondrial membrane to continue cardiolipin synthesis. Fourth, magnesium-dependent phosphatidate cytidylyltransferase catalyzes the conversion of PA into CDP-diacylglycerol. Fifth, CDP-diacylglycerol--glycerol-3-phosphate 3-phosphatidyltransferase synthesizes phosphatidylglycerophosphate (PGP). Sixth, phosphatidylglycerophosphatase and protein-tyrosine phosphatase dephosphorylates PGP to form phosphatidylglycerol (PG). Last, cardiolipin synthase catalyzes the synthesis of cardiolipin by transferring a phosphatidyl group from a second CDP-diacylglycerol to PG. It requires a divalent metal cation cofactor.

Reactions among these elements
1. Dihydroxyacetone phosphate + NADH => Glycerol 3-phosphate + NAD; enzyme: Glycerol-3-phosphate dehydrogenase [NAD(+)], cytoplasmic (GPD1)
2. Anteisotridecanoyl-CoA + Glycerol 3-phosphate => Coenzyme A + LysoPA(a-13:0/0:0); enzyme: Glycerol-3-phosphate acyltransferase
3. LysoPA(a-13:0/0:0) + Isohexadecanoyl-CoA => PA(a-13:0/i-16:0) + Coenzyme A; enzyme: 1-Acyl-sn-glycerol-3-phosphate acyltransferase epsilon
4. Cytidine triphosphate + PA(a-13:0/i-16:0) => Pyrophosphate + CDP-DG(a-13:0/i-16:0); enzyme: Phosphatidate cytidylyltransferase 2
5. CDP-DG(a-13:0/i-16:0) + Glycerol 3-phosphate => PGP(a-13:0/i-16:0) + Cytidine monophosphate; enzyme: CDP-diacylglycerol--glycerol-3-phosphate 3-phosphatidyltransferase, mitochondrial

Proteins
Glycerol-3-phosphate dehydrogenase [NAD(+)], cytoplasmic (GPD1, Q5EA88); Glycerol-3-phosphate dehydrogenase [NAD(+)], cytoplasmic (GPD1, Q2HJE6); Phosphatidate cytidylyltransferase 2 (CDS2, A0JNC1); CDP-diacylglycerol--glycerol-3-phosphate 3-phosphatidyltransferase, mitochondrial (PGS1, Q2KJ28); Glycerol-3-phosphate acyltransferase; 1-Acyl-sn-glycerol-3-phosphate acyltransferase epsilon; Phosphatidylglycerophosphatase and protein-tyrosine phosphatase 1; Cardiolipin synthase

Genes in the diagram
GPAM, AGPAT4, PTPMT1, CRLS1

Metabolites
Anteisotridecanoyl-CoA; CDP-DG(a-13:0/i-16:0); CDP-DG(i-14:0/i-13:0); Coenzyme A; Cytidine monophosphate; Cytidine triphosphate; Dihydroxyacetone phosphate; Glycerol 3-phosphate; Hydrogen Ion; Isohexadecanoyl-CoA; LysoPA(a-13:0/0:0); NAD; NADH; PA(a-13:0/i-16:0); PG(16:0/16:0); PGP(a-13:0/i-16:0); Phosphate; Pyrophosphate; Water